One subsystem of AGORA2 Staphylococcus aureus subsp aureus ATCC 51811, a genome-scale metabolic model of Staphylococcus aureus subsp aureus ATCC 51811, version 2.01: 19 reactions and 20 genes.

reaction | equation | compartment | EC | gene rule | PMID
Methyltransferase | 5 Methyltetrahydropteroyltri L glutamate + S-Adenosyl-L-homocysteine + H+ <-> S-Adenosyl-L-methionine + Tetrahydropteroyltri L glutamate | cytosol | 2.1.1.- | HMPREF0782_RS11010 | -
S-adenosylhomocysteine nucleosidase reversible | S-Adenosyl-L-homocysteine + H2O <-> Adenine + S-Ribosyl-L-homocysteine | cytosol | 3.2.2.9 | HMPREF0782_RS05365 and HMPREF0782_RS05365 | -
S-ribosylhomocysteine cleavage enzyme | S-Ribosyl-L-homocysteine -> 4,5-dihydroxy-2,3-pentanedione + L-homocysteine | cytosol | 4.4.1.21 | HMPREF0782_RS15365 | -
Cystathionine Beta-Synthase | L-homocysteine + L-serine -> L-cystathionine + H2O | cytosol | 4.2.1.22 | 762962.3.1372_8.peg or 762962.3.2638_5.peg | -
Cystathionine G-Lyase | L-cystathionine + H2O -> 2-Oxobutanoate + L-cysteine + Ammonium | cytosol | 4.4.1.1 | HMPREF0782_RS10615 | -
O-succinylhomoserine lyase (elimination), reversible | H2O + O-Succinyl-L-homoserine <-> 2-Oxobutanoate + H+ + Ammonium + Succinate | cytosol | 4.2.99.9 | HMPREF0782_RS10995 | -
O-succinylhomoserine lyase reversible | L-cysteine + O-Succinyl-L-homoserine <-> L-cystathionine + H+ + Succinate | cytosol | 4.2.99.9 | HMPREF0782_RS10995 | -
cystathionine b-lyase | L-cystathionine + H2O -> L-homocysteine + Ammonium + Pyruvate | cytosol | 4.4.1.8 | HMPREF0782_RS11000 | -
Methionine Synthase | 5-Methyltetrahydrofolate + L-homocysteine -> H+ + L-methionine + 5,6,7,8-Tetrahydrofolate | cytosol | 2.1.1.13 | - | -
Methionine Adenosyltransferase | ATP + H2O + L-methionine -> S-Adenosyl-L-methionine + phosphate + Diphosphate | cytosol | 2.5.1.6 | HMPREF0782_RS04500 | -
L-methionine-S-oxide reductase, reversible | L-Methionine Sulfoxide + Reduced thioredoxin <-> H2O + L-methionine + Oxidized thioredoxin | cytosol | 1.8.4.13, 1.8.4.14 | HMPREF0782_RS06490 or HMPREF0782_RS12790 | -
cysteine synthase (Thiosulfate) | O-Acetyl-L-serine + Reduced thioredoxin + thiosulfate(2-) <-> Acetate + L-cysteine + H+ + Sulfite + Oxidized thioredoxin | cytosol | 2.5.1.47 | HMPREF0782_RS16680 or HMPREF0782_RS12220 | -
Cysteine Desulfhydrase | L-cysteine + H2O -> Hydrogen sulfide + Ammonium + Pyruvate | cytosol | 4.4.1.1 | HMPREF0782_RS10615 or HMPREF0782_RS11000 | -
cysteine synthase | O-Acetyl-L-serine + Hydrogen sulfide -> Acetate + L-cysteine + H+ | cytosol | 2.5.1.47 | 762962.3.1372_8.peg or 762962.3.2638_5.peg | -
O-Acetyl-L-homoserine succinate-lyase (adding cysteine) | O-Acetyl-L-homoserine + L-cysteine -> Acetate + L-cystathionine + H+ | cytosol | 2.5.1.48 | 762962.3.1462.peg | -
5 methyltetrahydropteroyltriglutamate homocysteine S methyltransferase | 5 Methyltetrahydropteroyltri L glutamate + L-homocysteine -> L-methionine + Tetrahydropteroyltri L glutamate | cytosol | 2.1.1.14 | 762962.3.1465_18.peg | -
homoserine O-trans-acetylase | Acetyl-CoA + L-homoserine <-> O-Acetyl-L-homoserine + CoA | cytosol | 2.3.1.31 | 762962.3.1779.peg | -
Serine acetyltransferase (EC 2.3.1.30) | Acetyl-CoA + L-serine -> O-Acetyl-L-serine + CoA | cytosol | 2.3.1.30 | 762962.3.166_1.peg or 762962.3.651_3.peg | -
L-Serine Ammonia-Lyase Ec:4.3.1.17 | L-serine -> Ammonium + Pyruvate | cytosol | 4.3.1.17 | HMPREF0782_RS13435 and HMPREF0782_RS13440 | -

Genes: HMPREF0782_RS11010, HMPREF0782_RS05365, HMPREF0782_RS10615, HMPREF0782_RS11000, 762962.3.1372_8.peg, 762962.3.2638_5.peg, HMPREF0782_RS16680, HMPREF0782_RS12220, 762962.3.1779.peg, HMPREF0782_RS04500, 762962.3.1462.peg, HMPREF0782_RS06490, HMPREF0782_RS12790, 762962.3.1465_18.peg, HMPREF0782_RS15365, 762962.3.166_1.peg, 762962.3.651_3.peg, HMPREF0782_RS10995, HMPREF0782_RS13435, HMPREF0782_RS13440

Subsystem: Methionine and cysteine metabolism